Lactobacillus crispatus CTV-05 (Tjmoutinho/Lactobacillus): genome-scale metabolic model of Lactobacillus crispatus
File 440496.3.xml in the GitHub repository Tjmoutinho/Lactobacillus.

The model has 891 reactions, 973 metabolites and 373 genes. Metabolites by compartment: cytosol 873, extracellular 100.
The model file names no subsystems; reactions are grouped by the subsystem or pathway that their identifiers have in BiGG, VMH, KEGG or MetaCyc, so a group may be only a fragment of its pathway.

Subsystems (reactions, genes):
- Reactions with no subsystem: 244, 137
- Transport: 105, 64
- Exchange and demand reactions: 101, 0
- Pyrimidine metabolism: 31, 35
- Purine metabolism: 26, 23
- Porphyrin and chlorophyll metabolism: 24, 1
- Fatty acid biosynthesis: 18, 5
- Glycolysis / Gluconeogenesis: 17, 19
- Glycine, serine and threonine metabolism: 15, 14
- Amino sugar and nucleotide sugar metabolism: 13, 12
- Pentose phosphate pathway: 11, 13
- Arginine and proline metabolism: 10, 8
- Pantothenate and CoA biosynthesis: 9, 6
- Galactose metabolism: 9, 10
- Riboflavin metabolism: 9, 5
- Starch and sucrose metabolism: 8, 8
- Alanine, aspartate and glutamate metabolism: 8, 8
- Pentose and glucuronate interconversions: 8, 15
- Pyruvate metabolism: 8, 7
- Peptidoglycan biosynthesis: 7, 4
- Lysine biosynthesis: 7, 4
- Terpenoid backbone biosynthesis: 7, 5
- Naphthalene degradation: 7, 3
- Thiamine metabolism: 7, 5
- One carbon pool by folate: 7, 4
- Ubiquinone and other terpenoid-quinone biosynthesis: 7, 1
- Nicotinate and nicotinamide metabolism: 7, 6
- Propanoate metabolism: 6, 7
- Vitamin B6 metabolism: 6, 4
- Fatty acid elongation: 6, 1
- Fructose and mannose metabolism: 6, 9
- Anthocyanin biosynthesis: 6, 1
- Glycerophospholipid metabolism: 6, 6
- Tryptophan metabolism: 5, 2
- Cysteine and methionine metabolism: 5, 6
- Atrazine degradation: 4, 3
- Retinol metabolism: 4, 3
- Glyoxylate and dicarboxylate metabolism: 4, 4
- Tyrosine metabolism: 4, 4
- Sphingolipid metabolism: 3, 2
- Geraniol degradation: 3, 1
- Steroid biosynthesis: 3, 1
- Chloroalkane and chloroalkene degradation: 3, 3
- Drug metabolism - cytochrome P450: 3, 2
- Histidine metabolism: 3, 3
- Glutathione metabolism: 3, 2
- Valine, leucine and isoleucine degradation: 3, 1
- D-Glutamine and D-glutamate metabolism: 3, 3
- Limonene and pinene degradation: 2, 1
- Methane metabolism: 2, 3
- Taurine and hypotaurine metabolism: 2, 3
- Phenylalanine metabolism: 2, 3
- Fatty Acid Degradation: 2, 3
- Primary bile acid biosynthesis: 2, 1
- Carbon fixation in photosynthetic organisms: 2, 4
- Ether lipid metabolism: 2, 1
- Ascorbate and aldarate metabolism: 2, 2
- Polycyclic aromatic hydrocarbon degradation: 2, 1
- D-Alanine metabolism: 2, 2
- Carotenoid biosynthesis: 2, 2
- Glycerolipid metabolism: 2, 3
- Benzoate degradation: 2, 2
- Folate biosynthesis: 2, 1
- superpathway of chorismate metabolism: 2, 0
- S-adenosyl-L-methionine cycle I: 1, 1
- (aminomethyl)phosphonate degradation: 1, 1
- beta-Alanine metabolism: 1, 2
- pyruvate fermentation to opines: 1, 1
- L-proline biosynthesis II (from arginine): 1, 1
- poly(ribitol phosphate) wall teichoic acid biosynthesis I (B. subtilis): 1, 1
- fructan biosynthesis: 1, 1
- glycerol degradation I: 1, 1
- citrate lyase activation: 1, 1
- Clavulanic acid biosynthesis: 1, 1
- Synthesis and degradation of ketone bodies: 1, 1
- succinoglycan biosynthesis: 1, 1
- Lysine degradation: 1, 0
- Flavone and flavonol biosynthesis: 1, 1
- Butanoate metabolism: 1, 1
- Streptomycin biosynthesis: 1, 1
- rubber biosynthesis: 1, 1
- heterolactic fermentation: 1, 1
- ATP biosynthesis: 1, 5
- Citrate cycle (TCA cycle): 1, 1
- Lipopolysaccharide biosynthesis: 1, 2
- superpathway of methylglyoxal degradation: 1, 1
- aerobic respiration I (cytochrome c): 1, 1
- dibenzothiophene desulfurization: 1, 1
- lactose degradation II: 1, 1
- Cyanoamino acid metabolism: 1, 1
- Metabolism of xenobiotics by cytochrome P450: 1, 2
- L-methionine salvage from L-homocysteine: 1, 1
- vicianin bioactivation: 1, 1
- L-lysine biosynthesis V: 1, 1
- C5-Branched dibasic acid metabolism: 1, 1
- sedoheptulose bisphosphate bypass: 1, 2
- Glycosphingolipid biosynthesis - ganglio series: 1, 1
- pentose phosphate pathway (oxidative branch) I: 1, 1
- superpathway of pentose and pentitol degradation: 1, 2
- L-leucine degradation I: 1, 0
- superpathway of ergosterol biosynthesis I: 1, 0
- enterobacterial common antigen biosynthesis: 1, 0
- Valine, leucine and isoleucine biosynthesis: 1, 0
- L-isoleucine degradation I: 1, 0

Biomass reaction GramPositiveBiomass auto biomass: 41.2914 ATP + 0.00793966 NAD + 0.00793966 NADP + 0.00793966 CoA + 0.00793966 FAD + 0.00793966 Pyridoxal phosphate + 0.00793966 S-Adenosyl-L-methionine + 0.261005 L-Glutamate + 0.00793966 Heme + 0.00793966 Mn2+ + 0.409331 Glycine + 0.00793966 Zn2+ + 0.267561 L-Alanine + 0.0424026 GTP + 0.323695 L-Lysine + 0.148326 L-Aspartate + 0.00793966 GSH + 0.00793966 Sulfate + 0.193398 L-Arginine + 0.0261242 CTP + 0.261005 L-Glutamine + 0.216753 L-Serine + 0.00793966 TPP + 0.00793966 Cu2+ + 0.113498 L-Methionine + 0.0282247 UTP + 0.00793966 Ca2+ + 0.0544956 L-Tryptophan + 0.176189 L-Phenylalanine + 41.257 H+ + 0.11104 L-Tyrosine + 0.056954 L-Cysteine + 0.00793966 Tetrahydrofolate + 0.00793966 Cl- + 0.34746 L-Leucine + 0.0171907 dATP + 0.00793966 Putrescine + 0.0819482 L-Histidine + 0.161028 L-Proline + 0.148326 L-Asparagine + 0.00793966 Co2+ + 0.307716 L-Valine + 0.186842 L-Threonine + 0.00793966 Calomide + 0.00793966 10-Formyltetrahydrofolate + 0.00793966 K+ + 0.00793966 Riboflavin + 0.00968657 dGTP + 0.00793966 Mg + 0.00793966 Spermidine + 0.270429 L-Isoleucine + 0.00793966 5-Methyltetrahydrofolate + 0.00968657 dCTP + 0.0171907 TTP + 0.00793966 Siroheme + 0.00180606 Bactoprenyl diphosphate + 0.00793966 Fe2+ + 0.00793966 fe3 + 0.00180606 tcam + 0.00793966 ACP + 0.00793966 2-Demethylmenaquinone 8 + 0.00793966 Menaquinone 8 + 0.00858713 phosphatidylethanolamine dioctadecanoyl + 0.00858713 Phosphatidylglycerol dioctadecanoyl + 0.00793966 Ubiquinone-8 + 0.00180606 Peptidoglycan polymer (n subunits) + 0.00180606 glycerol teichoic acid (n=45), linked, unsubstituted + 0.00180606 glycerol teichoic acid (n=45), linked, D-ala substituted + 0.00180606 glycerol teichoic acid (n=45), linked, glucose substituted + 0.00858713 Diisoheptadecanoylphosphatidylethanolamine + 0.00858713 Dianteisoheptadecanoylphosphatidylethanolamine + 0.00858713 Diisoheptadecanoylphosphatidylglycerol + 0.00858713 Dianteisoheptadecanoylphosphatidylglycerol + 0.00180606 Stearoyllipoteichoic acid (n=24), linked, unsubstituted + 0.00180606 Isoheptadecanoyllipoteichoic acid (n=24), linked, unsubstituted + 0.00180606 Anteisoheptadecanoyllipoteichoic acid (n=24), linked, unsubstituted + 0.00180606 Stearoyllipoteichoic acid (n=24), linked, glucose substituted + 0.00180606 Isoheptadecanoyllipoteichoic acid (n=24), linked, glucose substituted + 0.00180606 Anteisoheptadecanoyllipoteichoic acid (n=24), linked, glucose substituted + 0.00180606 Stearoyllipoteichoic acid (n=24), linked, N-acetyl-D-glucosamine + 0.00180606 Isoheptadecanoyllipoteichoic acid (n=24), linked, N-acetyl-D-glucosamine + 0.00180606 Anteisoheptadecanoyllipoteichoic acid (n=24), linked, N-acetyl-D-glucosamine + 0.00180606 Stearoyllipoteichoic acid (n=24), linked, D-alanine substituted + 0.00180606 Isoheptadecanoyllipoteichoic acid (n=24), linked, D-alanine substituted + 0.00180606 Anteisoheptadecanoyllipoteichoic acid (n=24), linked, D-alanine substituted + 0.00858713 Stearoylcardiolipin (B. subtilis) + 0.00858713 Isoheptadecanoylcardiolipin (B. subtilis) + 0.00858713 Anteisoheptadecanoylcardiolipin (B. subtilis) + Protein biosynthesis + DNA replication + RNA transcription => 45.354 H2O + 41.257 ADP + 41.2491 Phosphate + 0.184901 PPi + 0.00793966 Dimethylbenzimidazole + 0.00793966 Cobinamide + Biomass + 0.00793966 apo-ACP + 0.00722423 Peptidoglycan polymer (n-1 subunits)